starch biosynthesis in an organism or community that the file does not name
Subsystem of UTI89 (PaulineGHG/aucomana), a genome-scale metabolic model of an organism or community that the file does not name. It holds 6 reactions and 6 genes.

reaction | equation | compartment | EC | gene rule | PMID
GLUC1PADENYLTRANS-RXN: hypothetical protein | ATP + α-D-glucopyranose 1-phosphate + H+ -> ADP-α-D-glucose + diphosphate | cytosol | - | (UTI89_C3939) or (UTI89_C2068) | -
GLYCOGENSYN-RXN: glycogen synthase | ADP-α-D-glucose + a (1→4)-α-D-glucan <-> ADP + a (1→4)-α-D-glucan | cytosol | - | UTI89_C3938 | -
RXN-14371: 1,4-alpha-glucan branching enzyme | a (1→4)-α-D-glucan -> a (1,6)-α-D-glucosyl-(1,4)-α-glucan | cytosol | - | UTI89_C3941 | -
PHOSPHOGLUCMUT-RXN: phosphoglucomutase | α-D-glucopyranose 1-phosphate <-> D-glucopyranose 6-phosphate | cytosol | - | UTI89_C0693 | -
PGLUCISOM-RXN: glucose-6-phosphate isomerase | D-glucopyranose 6-phosphate <-> β-D-fructofuranose 6-phosphate | cytosol | - | UTI89_C4593 | -
RXN-14372: 1,4-alpha-glucan branching enzyme | α-amylose -> amylopectin | cytosol | - | UTI89_C3941 | -

Genes: UTI89_C3939, UTI89_C2068, UTI89_C3938, UTI89_C4593, UTI89_C0693, UTI89_C3941